Btheta_base (Unsaif/metabolic_modelling_advancements): Pyruvate metabolism
Organism: an organism or community that the file does not name
6 reactions and 8 genes.
The model file names no subsystems; reactions are grouped by the subsystem or pathway that their identifiers have in BiGG, VMH, KEGG or MetaCyc, so a group may be only a fragment of its pathway.

reaction | equation | compartment | EC | gene rule | PMID
Acetate kinase | Acetate + ATP <=> Acetyl phosphate + ADP | cytosol | 2.7.2.15 | NP_809617.1 or NP_812604.1 | -
Phosphotransacetylase | Acetyl-CoA + Phosphate <=> Acetyl phosphate + Coenzyme A | cytosol | 2.3.1.8 | NP_811464.1 or NP_812603.1 | -
Aldose reductase (acetol) | Acetol + H+ + Nicotinamide adenine dinucleotide phosphate - reduced => (S)-Propane-1,2-diol + Nicotinamide adenine dinucleotide phosphate | cytosol | - | - | -
D-Lactaldehyde NAD+ oxidoreductase (glutathione-formylating) | Reduced glutathione + D-Lactaldehyde + Nicotinamide adenine dinucleotide <=> H+ + (R)-S-Lactoylglutathione + Nicotinamide adenine dinucleotide - reduced | cytosol | - | NP_813423.1 | -
D-lactate dehydrogenase | D-Lactate + Nicotinamide adenine dinucleotide <=> H+ + Nicotinamide adenine dinucleotide - reduced + Pyruvate | cytosol | 1.1.1.28 | NP_810488.1 | -
Pyruvate formate lyase | Coenzyme A + Pyruvate => Acetyl-CoA + Formate | cytosol | 2.3.1.54 | NP_813649.1 or (NP_813648.1 and NP_813649.1) | -